A KEGG organism pathway
Organism: Xanthomonas hortorum (Prokaryotes > Bacteria > other Gammaproteobacteria > Xanthomonas) (part 4 of 8)
Projected from a reference pathway through KEGG orthologs, so not all of it need apply to this organism.

Reaction sequence 51
1. Choline <=> Betaine aldehyde. Choline + Acceptor <=> Betaine aldehyde + Reduced acceptor (R01025, EC 1.1.99.1). Catalysed by choline dehydrogenase: XJ27_19705.
2. Betaine aldehyde <=> Betaine. Betaine aldehyde + NAD+ + H2O <=> Betaine + NADH + 2 H+ (R02565, EC 1.2.1.8). Catalysed by betaine-aldehyde dehydrogenase: XJ27_19710. Alternatively: Betaine aldehyde + NADP+ + H2O <=> Betaine + NADPH + 2 H+ (R02566, EC 1.2.1.8). Catalysed by betaine-aldehyde dehydrogenase: XJ27_19710.

Reaction sequence 52
1. Nitrate <=> Nitrite. Nitrite + Acceptor + H2O <=> Nitrate + Reduced acceptor (R00798, EC 1.7.99.-). Catalysed by assimilatory nitrate reductase catalytic subunit: XJ27_03620.
2. Nitrite <=> Ammonia. Ammonia + 3 NAD+ + 2 H2O <=> Nitrite + 3 NADH + 3 H+ (R00787, EC 1.7.1.4). Catalysed by nitrite reductase [NAD(P)H] small subunit: XJ27_03615; nitrite reductase [NAD(P)H] large subunit: XJ27_03610. Alternatively: Ammonia + 3 NADP+ + 2 H2O <=> Nitrite + 3 NADPH + 3 H+ (R00789, EC 1.7.1.4). Catalysed by nitrite reductase [NAD(P)H] small subunit: XJ27_03615; nitrite reductase [NAD(P)H] large subunit: XJ27_03610.

Reaction sequence 53
1. Phosphatidylethanolamine <=> Phosphatidyl-N-methylethanolamine. S-Adenosyl-L-methionine + Phosphatidylethanolamine <=> S-Adenosyl-L-homocysteine + Phosphatidyl-N-methylethanolamine (R02056, EC 2.1.1.17). Catalysed by phosphatidylethanolamine/phosphatidyl-N-methylethanolamine N-methyltransferase: XJ27_15790.
2. Phosphatidyl-N-methylethanolamine <=> Phosphatidyl-N-dimethylethanolamine. S-Adenosyl-L-methionine + Phosphatidyl-N-methylethanolamine <=> S-Adenosyl-L-homocysteine + Phosphatidyl-N-dimethylethanolamine (R03424, EC 2.1.1.71). Catalysed by phosphatidylethanolamine/phosphatidyl-N-methylethanolamine N-methyltransferase: XJ27_15790.
3. Phosphatidyl-N-dimethylethanolamine <=> Phosphatidylcholine. S-Adenosyl-L-methionine + Phosphatidyl-N-dimethylethanolamine <=> S-Adenosyl-L-homocysteine + Phosphatidylcholine (R01320, EC 2.1.1.71). Catalysed by phosphatidylethanolamine/phosphatidyl-N-methylethanolamine N-methyltransferase: XJ27_15790.

Reaction sequence 54
1. Phosphatidate <=> CDP-diacylglycerol. CTP + Phosphatidate <=> Diphosphate + CDP-diacylglycerol (R01799, EC 2.7.7.41). Catalysed by phosphatidate cytidylyltransferase: XJ27_07930.
2. CDP-diacylglycerol <=> Phosphatidylserine. CDP-diacylglycerol + L-Serine <=> CMP + Phosphatidylserine (R01800, EC 2.7.8.8). Catalysed by CDP-diacylglycerol---serine O-phosphatidyltransferase: XJ27_04915, XJ27_11910.
3. Phosphatidylserine <=> Phosphatidylethanolamine. Phosphatidylserine <=> Phosphatidylethanolamine + CO2 (R02055, EC 4.1.1.65). Catalysed by phosphatidylserine decarboxylase: XJ27_07290.

Reaction sequence 55
1. D-Fructose 6-phosphate <=> D-Mannose 6-phosphate. D-Mannose 6-phosphate <=> D-Fructose 6-phosphate (R00772, EC 5.3.1.8). Catalysed by mannose-1-phosphate guanylyltransferase / mannose-6-phosphate isomerase: XJ27_11990.
2. D-Mannose 6-phosphate <=> D-Mannose 1-phosphate (R01818, EC 5.4.2.8). Catalysed by phosphomannomutase / phosphoglucomutase: XJ27_11985, XJ27_13590.
3. D-Mannose 1-phosphate <=> GDP-mannose. GTP + D-Mannose 1-phosphate <=> Diphosphate + GDP-mannose (R00885, EC 2.7.7.13). Catalysed by mannose-1-phosphate guanylyltransferase / mannose-6-phosphate isomerase: XJ27_11990.

Reaction sequence 56
1. GDP-mannose <=> GDP-4-dehydro-6-deoxy-D-mannose. GDP-mannose <=> GDP-4-dehydro-6-deoxy-D-mannose + H2O (R00888, EC 4.2.1.47). Catalysed by GDPmannose 4,6-dehydratase: XJ27_12060.
2. GDP-4-dehydro-6-deoxy-D-mannose <=> GDP-6-deoxy-D-talose. GDP-6-deoxy-D-talose + NAD+ <=> GDP-4-dehydro-6-deoxy-D-mannose + NADH + H+ (R03396, EC 1.1.1.135). Catalysed by GDP-6-deoxy-D-talose 4-dehydrogenase: XJ27_12055. Alternatively: GDP-6-deoxy-D-talose + NADP+ <=> GDP-4-dehydro-6-deoxy-D-mannose + NADPH + H+ (R03398, EC 1.1.1.135). Catalysed by GDP-6-deoxy-D-talose 4-dehydrogenase: XJ27_12055.

Reaction sequence 57
1. L-Glutamate <=> gamma-L-Glutamyl-L-cysteine. ATP + L-Glutamate + L-Cysteine <=> ADP + Orthophosphate + gamma-L-Glutamyl-L-cysteine (R00894, EC 6.3.2.2). Catalysed by glutamate---cysteine ligase: XJ27_19745.
2. gamma-L-Glutamyl-L-cysteine <=> Glutathione. ATP + gamma-L-Glutamyl-L-cysteine + Glycine <=> ADP + Orthophosphate + Glutathione (R00497, EC 6.3.2.3). Catalysed by glutathione synthase: XJ27_21590.

Reaction sequence 58
1. L-Proline <=> (S)-1-Pyrroline-5-carboxylate. L-Proline + Quinone <=> (S)-1-Pyrroline-5-carboxylate + Hydroquinone (R01253, EC 1.5.5.2). Catalysed by RHH-type transcriptional regulator, proline utilization regulon repressor / proline dehydrogenase / delta 1-pyrroline-5-carboxylate dehydrogenase: XJ27_13485.
2. (S)-1-Pyrroline-5-carboxylate <=> L-Glutamate 5-semialdehyde. L-Glutamate 5-semialdehyde <=> (S)-1-Pyrroline-5-carboxylate + H2O (R03314). Non-enzymatic.
3. L-Glutamate 5-semialdehyde <=> L-Glutamate. L-Glutamate 5-semialdehyde + NADP+ + H2O <=> L-Glutamate + NADPH + H+ (R13148, EC 1.2.1.88). Catalysed by RHH-type transcriptional regulator, proline utilization regulon repressor / proline dehydrogenase / delta 1-pyrroline-5-carboxylate dehydrogenase: XJ27_13485.

Reaction sequence 59
1. UDP-glucose <=> UDP-glucuronate. UDP-glucose + H2O + 2 NAD+ <=> UDP-glucuronate + 2 NADH + 2 H+ (R00286, EC 1.1.1.22). Catalysed by UDPglucose 6-dehydrogenase: XJ27_01080.
2. UDP-glucuronate <=> UDP-D-galacturonate (R01385, EC 5.1.3.6). Catalysed by UDP-glucuronate 4-epimerase: XJ27_13570.

Reaction sequence 60
1. UDP-glucose <=> UDP-alpha-D-galactose (R00291, EC 5.1.3.2). Catalysed by UDP-glucose 4-epimerase: XJ27_12800.
2. UDP-alpha-D-galactose <=> UDP-alpha-D-galactofuranose (R00505, EC 5.4.99.9). Catalysed by UDP-galactopyranose mutase: XJ27_12810.

Reaction sequence 61 (genes listed for only part of it)
1. CO2 + D-Ribulose 1,5-bisphosphate <=> 3-Phospho-D-glycerate. Reaction R00024. No gene is listed for this step.
2. 3-Phospho-D-glycerate <=> 3-Phospho-D-glyceroyl phosphate. Reaction R01512 (XJ27_20655), as in step 7 of reaction sequence 9.
3. 3-Phospho-D-glyceroyl phosphate <=> D-Glyceraldehyde 3-phosphate. Reaction R01061 (XJ27_20635), as in step 6 of reaction sequence 9.
4. D-Glyceraldehyde 3-phosphate <=> Glycerone phosphate. Reaction R01015 (XJ27_07170), as in step 5 of reaction sequence 9.
5. D-Glyceraldehyde 3-phosphate + Glycerone phosphate <=> D-Fructose 1,6-bisphosphate. Reaction R01068 (XJ27_20670), as in step 4 of reaction sequence 9.
6. D-Fructose 1,6-bisphosphate <=> D-Fructose 6-phosphate. D-Fructose 1,6-bisphosphate + H2O <=> D-Fructose 6-phosphate + Orthophosphate (R00762, EC 3.1.3.11). Catalysed by fructose-1,6-bisphosphatase I: XJ27_16200.
7. D-Fructose 6-phosphate + D-Glyceraldehyde 3-phosphate <=> D-Erythrose 4-phosphate + D-Xylulose 5-phosphate. Reaction R01067 (XJ27_20525), as in step 8 of reaction sequence 6.
8. D-Erythrose 4-phosphate + Glycerone phosphate <=> Sedoheptulose 1,7-bisphosphate. Sedoheptulose 1,7-bisphosphate <=> Glycerone phosphate + D-Erythrose 4-phosphate (R01829, EC 4.1.2.13). Catalysed by fructose-bisphosphate aldolase, class I: XJ27_20670.
9. From the product of step 7: D-Erythrose 4-phosphate + D-Fructose 6-phosphate <=> Sedoheptulose 7-phosphate + D-Glyceraldehyde 3-phosphate. Reaction R08575 (XJ27_10880), as in step 7 of reaction sequence 6.
10. From the product of step 8: Sedoheptulose 1,7-bisphosphate <=> Sedoheptulose 7-phosphate. Reaction R01845. No gene is listed for this step.
11. Sedoheptulose 7-phosphate + D-Glyceraldehyde 3-phosphate <=> D-Ribose 5-phosphate + D-Xylulose 5-phosphate. Reaction R01641 (XJ27_20525), as in step 6 of reaction sequence 6.
12. D-Ribose 5-phosphate <=> D-Ribulose 5-phosphate. Reaction R01056 (XJ27_16535), as in step 5 of reaction sequence 6.
13. From the product of step 11: D-Xylulose 5-phosphate <=> D-Ribulose 5-phosphate. Reaction R01529 (XJ27_18110), as in step 4 of reaction sequence 6.
14. D-Ribulose 5-phosphate <=> D-Ribulose 1,5-bisphosphate. Reaction R01523. No gene is listed for this step.

Reaction sequence 62 (genes listed for only part of it)
1. L-Aspartate <=> 4-Phospho-L-aspartate. Reaction R00480 (XJ27_02610, XJ27_01665), as in step 1 of reaction sequence 10.
2. 4-Phospho-L-aspartate <=> L-Aspartate 4-semialdehyde. Reaction R02291 (XJ27_07260), as in step 2 of reaction sequence 10.
3. L-Aspartate 4-semialdehyde <=> L-Homoserine. Reaction R01773 (XJ27_21980, XJ27_02610), as in step 3 of reaction sequence 24. Alternatively: Reaction R01775 (XJ27_21980, XJ27_02610), as in step 3 of reaction sequence 24.
4. L-Homoserine <=> O-Succinyl-L-homoserine. Succinyl-CoA + L-Homoserine <=> CoA + O-Succinyl-L-homoserine (R01777, EC 2.3.1.46). Catalysed by homoserine O-acetyltransferase/O-succinyltransferase: XJ27_05255, XJ27_21970.
5. O-Succinyl-L-homoserine <=> L-Cystathionine. O-Succinyl-L-homoserine + L-Cysteine <=> L-Cystathionine + Succinate (R03260, EC 2.5.1.48). Catalysed by cystathionine gamma-synthase: XJ27_21975.
6. From the product of step 3: L-Homoserine <=> O-Phospho-L-homoserine. Reaction R01771 (XJ27_02615), as in step 4 of reaction sequence 24.
7. O-Phospho-L-homoserine <=> L-Cystathionine. Reaction R13363. No gene is listed for this step.
8. L-Cystathionine <=> L-Homocysteine. Reaction R01286. No gene is listed for this step.
9. L-Homocysteine <=> L-Methionine. 5-Methyltetrahydrofolate + L-Homocysteine <=> Tetrahydrofolate + L-Methionine (R00946, EC 2.1.1.13). Catalysed by 5-methyltetrahydrofolate--homocysteine methyltransferase: XJ27_01125, XJ27_01130. Alternatively: 5-Methyltetrahydropteroyltri-L-glutamate + L-Homocysteine <=> Tetrahydropteroyltri-L-glutamate + L-Methionine (R04405, EC 2.1.1.14). Catalysed by 5-methyltetrahydropteroyltriglutamate--homocysteine methyltransferase: XJ27_17425.

Reaction sequence 63 (genes listed for only part of it)
1. Acetyl-CoA <=> Pyruvate. Reaction R01196 or R10866. No gene is listed for this step.
2. Pyruvate <=> Phosphoenolpyruvate. ATP + Pyruvate + H2O <=> AMP + Phosphoenolpyruvate + Orthophosphate (R00199, EC 2.7.9.2). Catalysed by pyruvate, water dikinase: XJ27_04940.
3. Phosphoenolpyruvate <=> Oxaloacetate. Orthophosphate + Oxaloacetate <=> H2O + Phosphoenolpyruvate + CO2 (R00345, EC 4.1.1.31). Catalysed by phosphoenolpyruvate carboxylase: XJ27_11320.
4. Oxaloacetate <=> (S)-Malate. Reaction R00342 (XJ27_10400), as in step 10 of reaction sequence 3.
5. (S)-Malate <=> Fumarate. Reaction R01082 (XJ27_07705, aspA), as in step 9 of reaction sequence 3.
6. Fumarate <=> Succinate. Reaction R02164 (XJ27_04730, XJ27_04720, XJ27_04740, XJ27_04735), as in step 8 of reaction sequence 3.
7. Succinate <=> Succinyl-CoA. Reaction R00405 (XJ27_21015, XJ27_21010), as in step 7 of reaction sequence 3.
8. Succinyl-CoA <=> 2-Oxoglutarate. Reaction R01197. No gene is listed for this step.
9. 2-Oxoglutarate <=> Isocitrate. Reaction R00267 (XJ27_13245), as in step 3 of reaction sequence 3.
10. Isocitrate <=> cis-Aconitate. Reaction R01900 (XJ27_02930, XJ27_02915), as in step 2 of reaction sequence 3.
11. cis-Aconitate <=> Citrate. Reaction R01325 (XJ27_02930, XJ27_02915), as in step 2 of reaction sequence 3.
12. Citrate <=> (3S)-Citryl-CoA. Reaction R01322. No gene is listed for this step.
13. (3S)-Citryl-CoA <=> Oxaloacetate + Acetyl-CoA. Reaction R00354. No gene is listed for this step.

Reaction sequence 64 (genes listed for only part of it)
1. UDP-N-acetyl-alpha-D-glucosamine <=> UDP-3-O-(3-hydroxytetradecanoyl)-N-acetylglucosamine. (3R)-3-Hydroxytetradecanoyl-[acyl-carrier protein] + UDP-N-acetyl-alpha-D-glucosamine <=> Acyl-carrier protein + UDP-3-O-(3-hydroxytetradecanoyl)-N-acetylglucosamine (R04567, EC 2.3.1.129). Catalysed by UDP-N-acetylglucosamine acyltransferase: XJ27_07965.
2. UDP-3-O-(3-hydroxytetradecanoyl)-N-acetylglucosamine <=> UDP-3-O-(3-hydroxytetradecanoyl)-D-glucosamine. UDP-3-O-(3-hydroxytetradecanoyl)-N-acetylglucosamine + H2O <=> UDP-3-O-(3-hydroxytetradecanoyl)-D-glucosamine + Acetate (R04587, EC 3.5.1.108). Catalysed by UDP-3-O-[3-hydroxymyristoyl] N-acetylglucosamine deacetylase: XJ27_11445.
3. UDP-3-O-(3-hydroxytetradecanoyl)-D-glucosamine <=> UDP-2,3-bis(3-hydroxytetradecanoyl)glucosamine. UDP-3-O-(3-hydroxytetradecanoyl)-D-glucosamine + (3R)-3-Hydroxytetradecanoyl-[acyl-carrier protein] <=> UDP-2,3-bis(3-hydroxytetradecanoyl)glucosamine + Acyl-carrier protein (R04550, EC 2.3.1.191). Catalysed by UDP-3-O-[3-hydroxymyristoyl] glucosamine N-acyltransferase: XJ27_07955.
4. UDP-2,3-bis(3-hydroxytetradecanoyl)glucosamine <=> Lipid X. UDP-2,3-bis(3-hydroxytetradecanoyl)glucosamine + H2O <=> UMP + Lipid X (R04549, EC 3.6.1.54). Catalysed by UDP-2,3-diacylglucosamine hydrolase: XJ27_10255.
5. UDP-2,3-bis(3-hydroxytetradecanoyl)glucosamine + Lipid X <=> Lipid A disaccharide. UDP-2,3-bis(3-hydroxytetradecanoyl)glucosamine + Lipid X <=> UDP + Lipid A disaccharide (R04606, EC 2.4.1.182). Catalysed by lipid-A-disaccharide synthase: XJ27_07970.
6. Lipid A disaccharide <=> 2,3,2'3'-Tetrakis(3-hydroxytetradecanoyl)-D-glucosaminyl-1,6-beta-D-glucosamine 1,4'-bisphosphate. ATP + Lipid A disaccharide <=> ADP + 2,3,2'3'-Tetrakis(3-hydroxytetradecanoyl)-D-glucosaminyl-1,6-beta-D-glucosamine 1,4'-bisphosphate (R04657, EC 2.7.1.130). Catalysed by tetraacyldisaccharide 4'-kinase: XJ27_04670.
7. 2,3,2'3'-Tetrakis(3-hydroxytetradecanoyl)-D-glucosaminyl-1,6-beta-D-glucosamine 1,4'-bisphosphate <=> 3-Deoxy-D-manno-octulosonyl-lipid IV(A). 2,3,2'3'-Tetrakis(3-hydroxytetradecanoyl)-D-glucosaminyl-1,6-beta-D-glucosamine 1,4'-bisphosphate + CMP-3-deoxy-D-manno-octulosonate <=> 3-Deoxy-D-manno-octulosonyl-lipid IV(A) + CMP (R04658, EC 2.4.99.12). Catalysed by 3-deoxy-D-manno-octulosonic-acid transferase: XJ27_20060.
8. 3-Deoxy-D-manno-octulosonyl-lipid IV(A) <=> KDO2-lipid IVA. 3-Deoxy-D-manno-octulosonyl-lipid IV(A) + CMP-3-deoxy-D-manno-octulosonate <=> KDO2-lipid IVA + CMP (R05074, EC 2.4.99.13). Catalysed by 3-deoxy-D-manno-octulosonic-acid transferase: XJ27_20060.
9. KDO2-lipid IVA <=> Lauroyl-KDO2-lipid IV(A). Reaction R05146. No gene is listed for this step.
10. Lauroyl-KDO2-lipid IV(A) <=> KDO2-lipid A. Reaction R05075. No gene is listed for this step.

Reaction sequence 65 (genes listed for only part of it)
1. D-Glyceraldehyde 3-phosphate + Pyruvate <=> 1-Deoxy-D-xylulose 5-phosphate. Pyruvate + D-Glyceraldehyde 3-phosphate <=> 1-Deoxy-D-xylulose 5-phosphate + CO2 (R05636, EC 2.2.1.7). Catalysed by 1-deoxy-D-xylulose-5-phosphate synthase: XJ27_06705.
2. 1-Deoxy-D-xylulose 5-phosphate <=> 2-C-Methyl-D-erythritol 4-phosphate. 2-C-Methyl-D-erythritol 4-phosphate + NADP+ <=> 1-Deoxy-D-xylulose 5-phosphate + NADPH + H+ (R05688, EC 1.1.1.267). Catalysed by 1-deoxy-D-xylulose-5-phosphate reductoisomerase: XJ27_07935.
3. 2-C-Methyl-D-erythritol 4-phosphate <=> 4-(Cytidine 5'-diphospho)-2-C-methyl-D-erythritol. 2-C-Methyl-D-erythritol 4-phosphate + CTP <=> 4-(Cytidine 5'-diphospho)-2-C-methyl-D-erythritol + Diphosphate (R05633, EC 2.7.7.60). Catalysed by 2-C-methyl-D-erythritol 4-phosphate cytidylyltransferase: XJ27_02015.
4. 4-(Cytidine 5'-diphospho)-2-C-methyl-D-erythritol <=> 2-Phospho-4-(cytidine 5'-diphospho)-2-C-methyl-D-erythritol. 4-(Cytidine 5'-diphospho)-2-C-methyl-D-erythritol + ATP <=> 2-Phospho-4-(cytidine 5'-diphospho)-2-C-methyl-D-erythritol + ADP (R05634, EC 2.7.1.148). Catalysed by 4-diphosphocytidyl-2-C-methyl-D-erythritol kinase: XJ27_10690.
5. 2-Phospho-4-(cytidine 5'-diphospho)-2-C-methyl-D-erythritol <=> 2-C-Methyl-D-erythritol 2,4-cyclodiphosphate. 2-Phospho-4-(cytidine 5'-diphospho)-2-C-methyl-D-erythritol <=> 2-C-Methyl-D-erythritol 2,4-cyclodiphosphate + CMP (R05637, EC 4.6.1.12). Catalysed by 2-C-methyl-D-erythritol 2,4-cyclodiphosphate synthase: XJ27_02020.
6. 2-C-Methyl-D-erythritol 2,4-cyclodiphosphate <=> 1-Hydroxy-2-methyl-2-butenyl 4-diphosphate. 2-C-Methyl-D-erythritol 2,4-cyclodiphosphate + 2 Reduced ferredoxin <=> 1-Hydroxy-2-methyl-2-butenyl 4-diphosphate + H2O + 2 Oxidized ferredoxin (R08689, EC 1.17.7.1). Catalysed by (E)-4-hydroxy-3-methylbut-2-enyl-diphosphate synthase: XJ27_02400. Alternatively: 1-Hydroxy-2-methyl-2-butenyl 4-diphosphate + H2O + Oxidized flavodoxin <=> 2-C-Methyl-D-erythritol 2,4-cyclodiphosphate + Reduced flavodoxin (R10859, EC 1.17.7.3). Catalysed by (E)-4-hydroxy-3-methylbut-2-enyl-diphosphate synthase: XJ27_02400.
7. 1-Hydroxy-2-methyl-2-butenyl 4-diphosphate <=> Isopentenyl diphosphate. 1-Hydroxy-2-methyl-2-butenyl 4-diphosphate + 2 Reduced ferredoxin + 2 H+ <=> Isopentenyl diphosphate + 2 Oxidized ferredoxin + H2O (R05884, EC 1.17.7.4). Catalysed by 4-hydroxy-3-methylbut-2-en-1-yl diphosphate reductase: XJ27_08880.
8. Isopentenyl diphosphate <=> Dimethylallyl diphosphate. Reaction R01123. No gene is listed for this step.

Reaction sequence 66 (genes listed for only part of it)
1. Malonyl-[acyl-carrier protein] <=> Malonyl-[acp] methyl ester. S-Adenosyl-L-methionine + Malonyl-[acyl-carrier protein] <=> S-Adenosyl-L-homocysteine + Malonyl-[acp] methyl ester (R09543, EC 2.1.1.197). Catalysed by malonyl-CoA O-methyltransferase: XJ27_01890, XJ27_17735.
2. Malonyl-[acp] methyl ester <=> 3-Ketoglutaryl-[acp] methyl ester. Malonyl-[acp] methyl ester + Malonyl-[acyl-carrier protein] <=> 3-Ketoglutaryl-[acp] methyl ester + CO2 + Acyl-carrier protein (R10115, EC 2.3.1.179, 2.3.1.41). Catalysed by 3-oxoacyl-[acyl-carrier-protein] synthase I: XJ27_12205, XJ27_14280; 3-oxoacyl-[acyl-carrier-protein] synthase II: XJ27_09580.
3. 3-Ketoglutaryl-[acp] methyl ester <=> 3-Hydroxyglutaryl-[acp] methyl ester. 3-Ketoglutaryl-[acp] methyl ester + NADPH + H+ <=> 3-Hydroxyglutaryl-[acp] methyl ester + NADP+ (R10116, EC 1.1.1.100). Catalysed by 3-oxoacyl-[acyl-carrier protein] reductase: fabG, XJ27_14300, XJ27_17740.
4. 3-Hydroxyglutaryl-[acp] methyl ester <=> Enoylglutaryl-[acp] methyl ester. 3-Hydroxyglutaryl-[acp] methyl ester <=> Enoylglutaryl-[acp] methyl ester + H2O (R10117, EC 4.2.1.59). Catalysed by 3-hydroxyacyl-[acyl-carrier-protein] dehydratase: XJ27_07960.
5. Enoylglutaryl-[acp] methyl ester <=> Glutaryl-[acp] methyl ester. Reaction R10118. No gene is listed for this step.
6. Glutaryl-[acp] methyl ester <=> 3-Ketopimeloyl-[acp] methyl ester. Glutaryl-[acp] methyl ester + Malonyl-[acyl-carrier protein] <=> 3-Ketopimeloyl-[acp] methyl ester + CO2 + Acyl-carrier protein (R10119, EC 2.3.1.179, 2.3.1.41). Catalysed by 3-oxoacyl-[acyl-carrier-protein] synthase I: XJ27_12205, XJ27_14280; 3-oxoacyl-[acyl-carrier-protein] synthase II: XJ27_09580.
7. 3-Ketopimeloyl-[acp] methyl ester <=> 3-Hydroxypimeloyl-[acp] methyl ester. 3-Ketopimeloyl-[acp] methyl ester + NADPH + H+ <=> 3-Hydroxypimeloyl-[acp] methyl ester + NADP+ (R10120, EC 1.1.1.100). Catalysed by 3-oxoacyl-[acyl-carrier protein] reductase: fabG, XJ27_14300, XJ27_17740.
8. 3-Hydroxypimeloyl-[acp] methyl ester <=> Enoylpimeloyl-[acp] methyl ester. 3-Hydroxypimeloyl-[acp] methyl ester <=> Enoylpimeloyl-[acp] methyl ester + H2O (R10121, EC 4.2.1.59). Catalysed by 3-hydroxyacyl-[acyl-carrier-protein] dehydratase: XJ27_07960.
9. Enoylpimeloyl-[acp] methyl ester <=> Pimeloyl-[acyl-carrier protein] methyl ester. Reaction R10122. No gene is listed for this step.
10. Pimeloyl-[acyl-carrier protein] methyl ester <=> Pimeloyl-[acyl-carrier protein]. Pimeloyl-[acyl-carrier protein] methyl ester + H2O <=> Pimeloyl-[acyl-carrier protein] + Methanol (R09725, EC 3.1.1.85). Catalysed by pimeloyl-[acyl-carrier protein] methyl ester esterase: XJ27_17745.

Reaction sequence 67 (genes listed for only part of it)
1. Chorismate <=> 4-Hydroxybenzoate. 4-Hydroxybenzoate + Pyruvate <=> Chorismate (R01302, EC 4.1.3.40). Catalysed by chorismate lyase / 3-hydroxybenzoate synthase: XJ27_14355.
2. 4-Hydroxybenzoate + all-trans-Polyprenyl diphosphate <=> 4-Hydroxy-3-polyprenylbenzoate. all-trans-Polyprenyl diphosphate + 4-Hydroxybenzoate <=> 4-Hydroxy-3-polyprenylbenzoate + Diphosphate (R05000, EC 2.5.1.39). Catalysed by 4-hydroxybenzoate polyprenyltransferase: XJ27_17765.
3. 4-Hydroxy-3-polyprenylbenzoate <=> 2-Polyprenylphenol. Reaction R04985. No gene is listed for this step.
4. 2-Polyprenylphenol <=> 2-Polyprenyl-6-hydroxyphenol. Reaction R08768. No gene is listed for this step.
5. 2-Polyprenyl-6-hydroxyphenol <=> 2-Polyprenyl-6-methoxyphenol. 2-Polyprenyl-6-hydroxyphenol + S-Adenosyl-L-methionine <=> 2-Polyprenyl-6-methoxyphenol + S-Adenosyl-L-homocysteine (R08769, EC 2.1.1.222). Catalysed by 2-polyprenyl-6-hydroxyphenyl methylase / 3-demethylubiquinone-9 3-methyltransferase: XJ27_05470.
6. 2-Polyprenyl-6-methoxyphenol <=> 2-Methoxy-6-all-trans-polyprenyl-1,4-benzoquinol. 2-Polyprenyl-6-methoxyphenol + Oxygen <=> 2-Methoxy-6-all-trans-polyprenyl-1,4-benzoquinol + H2O (R12658, EC 1.14.13.-). Catalysed by 2-octaprenyl-6-methoxyphenol hydroxylase: XJ27_11035.
7. 2-Methoxy-6-all-trans-polyprenyl-1,4-benzoquinol <=> 5-Methoxy-2-methyl-3-(all-trans-polyprenyl)benzene-1,4-diol. S-Adenosyl-L-methionine + 2-Methoxy-6-all-trans-polyprenyl-1,4-benzoquinol <=> S-Adenosyl-L-homocysteine + 5-Methoxy-2-methyl-3-(all-trans-polyprenyl)benzene-1,4-diol (R09737, EC 2.1.1.201). Catalysed by demethylmenaquinone methyltransferase / 2-methoxy-6-polyprenyl-1,4-benzoquinol methylase: XJ27_19335.
8. 5-Methoxy-2-methyl-3-(all-trans-polyprenyl)benzene-1,4-diol <=> 3-Demethylubiquinol. 5-Methoxy-2-methyl-3-(all-trans-polyprenyl)benzene-1,4-diol + Reduced acceptor + Oxygen <=> 3-Demethylubiquinol + Acceptor + H2O (R12067, EC 1.14.99.60). Catalysed by 3-demethoxyubiquinol 3-hydroxylase: XJ27_11030; 3-demethoxyubiquinol 3-hydroxylase: XJ27_18345.
9. 3-Demethylubiquinol <=> Ubiquinol. S-Adenosyl-L-methionine + 3-Demethylubiquinol <=> S-Adenosyl-L-homocysteine + Ubiquinol (R12657, EC 2.1.1.64). Catalysed by 2-polyprenyl-6-hydroxyphenyl methylase / 3-demethylubiquinone-9 3-methyltransferase: XJ27_05470.

Reaction sequence 68 (genes listed for only part of it)
1. L-Tryptophan <=> L-Formylkynurenine. L-Tryptophan + Oxygen <=> L-Formylkynurenine (R00678, EC 1.13.11.11). Catalysed by tryptophan 2,3-dioxygenase: XJ27_17885.
2. L-Formylkynurenine <=> L-Kynurenine. Reaction R01959. No gene is listed for this step.
3. L-Kynurenine <=> 3-Hydroxy-L-kynurenine. L-Kynurenine + Oxygen + NADPH + H+ <=> 3-Hydroxy-L-kynurenine + NADP+ + H2O (R01960, EC 1.14.13.9). Catalysed by kynurenine 3-monooxygenase: XJ27_01345.
4. 3-Hydroxy-L-kynurenine <=> 3-Hydroxyanthranilate. 3-Hydroxy-L-kynurenine + H2O <=> 3-Hydroxyanthranilate + L-Alanine (R02668, EC 3.7.1.3). Catalysed by kynureninase: XJ27_01350.
5. 3-Hydroxyanthranilate <=> 2-Amino-3-carboxymuconate semialdehyde. 3-Hydroxyanthranilate + Oxygen <=> 2-Amino-3-carboxymuconate semialdehyde (R02665, EC 1.13.11.6). Catalysed by 3-hydroxyanthranilate 3,4-dioxygenase: XJ27_01360.
6. 2-Amino-3-carboxymuconate semialdehyde <=> Quinolinate. Quinolinate + H2O <=> 2-Amino-3-carboxymuconate semialdehyde (R04293). Non-enzymatic.
7. Quinolinate <=> Nicotinate D-ribonucleotide. Nicotinate D-ribonucleotide + Diphosphate + CO2 <=> Quinolinate + 5-Phospho-alpha-D-ribose 1-diphosphate (R03348, EC 2.4.2.19). Catalysed by nicotinate-nucleotide pyrophosphorylase (carboxylating): XJ27_07040.
8. Nicotinate D-ribonucleotide <=> Deamino-NAD+. ATP + Nicotinate D-ribonucleotide <=> Diphosphate + Deamino-NAD+ (R03005, EC 2.7.7.1, 2.7.7.18). Catalysed by nicotinate-nucleotide adenylyltransferase: XJ27_07570; bifunctional NMN adenylyltransferase/nudix hydrolase: XJ27_19480.
9. Deamino-NAD+ <=> NAD+. ATP + Deamino-NAD+ + L-Glutamine + H2O <=> AMP + Diphosphate + NAD+ + L-Glutamate (R00257, EC 6.3.5.1). Catalysed by NAD+ synthase (glutamine-hydrolysing): XJ27_21045.

Reaction sequence 69
1. L-Glutamine <=> Carbamoyl phosphate. 2 ATP + L-Glutamine + HCO3- + H2O <=> 2 ADP + Orthophosphate + L-Glutamate + Carbamoyl phosphate (R00575, EC 6.3.5.5). Catalysed by carbamoyl-phosphate synthase large subunit: XJ27_02840; carbamoyl-phosphate synthase small subunit: XJ27_02830.
2. Carbamoyl phosphate <=> N-Carbamoyl-L-aspartate. Carbamoyl phosphate + L-Aspartate <=> Orthophosphate + N-Carbamoyl-L-aspartate (R01397, EC 2.1.3.2). Catalysed by aspartate carbamoyltransferase catalytic subunit: XJ27_01640.
3. N-Carbamoyl-L-aspartate <=> (S)-Dihydroorotate. (S)-Dihydroorotate + H2O <=> N-Carbamoyl-L-aspartate (R01993, EC 3.5.2.3). Catalysed by dihydroorotase: XJ27_05395.
4. (S)-Dihydroorotate <=> Orotate. (S)-Dihydroorotate + Quinone <=> Orotate + Hydroquinone (R01868, EC 1.3.5.2). Catalysed by dihydroorotate dehydrogenase: XJ27_02425.
5. Orotate + 5-Phospho-alpha-D-ribose 1-diphosphate <=> Orotidine 5'-phosphate. Orotidine 5'-phosphate + Diphosphate <=> Orotate + 5-Phospho-alpha-D-ribose 1-diphosphate (R01870, EC 2.4.2.10). Catalysed by orotate phosphoribosyltransferase: XJ27_13545.
6. Orotidine 5'-phosphate <=> UMP. Orotidine 5'-phosphate <=> UMP + CO2 (R00965, EC 4.1.1.23). Catalysed by orotidine-5'-phosphate decarboxylase: XJ27_14995.

Reaction sequence 70 (genes listed for only part of it)
1. Sulfur-carrier protein <=> Adenylyl-[sulfur-carrier protein]. Reaction R07459. No gene is listed for this step.
2. Adenylyl-[sulfur-carrier protein] <=> Thiocarboxy-[sulfur-carrier protein]. Reaction R07461. No gene is listed for this step.
3. New starting compound: L-Tyrosine <=> Iminoglycine. Reaction R10246. No gene is listed for this step.
4. 1-Deoxy-D-xylulose 5-phosphate + Iminoglycine + Thiocarboxy-[sulfur-carrier protein] <=> 2-[(2R,5Z)-2-Carboxy-4-methylthiazol-5(2H)-ylidene]ethyl phosphate. 1-Deoxy-D-xylulose 5-phosphate + Iminoglycine + Thiocarboxy-[sulfur-carrier protein] <=> 2-[(2R,5Z)-2-Carboxy-4-methylthiazol-5(2H)-ylidene]ethyl phosphate + Sulfur-carrier protein + 2 H2O (R10247, EC 2.8.1.10). Catalysed by thiazole synthase: XJ27_20840.
5. 2-[(2R,5Z)-2-Carboxy-4-methylthiazol-5(2H)-ylidene]ethyl phosphate <=> 2-(2-Carboxy-4-methylthiazol-5-yl)ethyl phosphate. Reaction R09977. No gene is listed for this step.
6. New starting compound: Aminoimidazole ribotide <=> 4-Amino-2-methyl-5-(phosphooxymethyl)pyrimidine. Aminoimidazole ribotide + S-Adenosyl-L-methionine <=> 4-Amino-2-methyl-5-(phosphooxymethyl)pyrimidine + 5'-Deoxyadenosine + L-Methionine + Formate + CO (R03472, EC 4.1.99.17). Catalysed by phosphomethylpyrimidine synthase: XJ27_20155.
7. 4-Amino-2-methyl-5-(phosphooxymethyl)pyrimidine <=> 4-Amino-5-hydroxymethyl-2-methylpyrimidine diphosphate. ATP + 4-Amino-2-methyl-5-(phosphooxymethyl)pyrimidine <=> ADP + 4-Amino-5-hydroxymethyl-2-methylpyrimidine diphosphate (R04509, EC 2.7.4.7). Catalysed by hydroxymethylpyrimidine/phosphomethylpyrimidine kinase: XJ27_02170.
8. 4-Amino-5-hydroxymethyl-2-methylpyrimidine diphosphate + 2-(2-Carboxy-4-methylthiazol-5-yl)ethyl phosphate <=> Thiamin monophosphate. 4-Amino-5-hydroxymethyl-2-methylpyrimidine diphosphate + 2-(2-Carboxy-4-methylthiazol-5-yl)ethyl phosphate <=> Thiamin monophosphate + Diphosphate + CO2 (R10712, EC 2.5.1.3). Catalysed by thiamine-phosphate pyrophosphorylase: XJ27_20315.
9. Thiamin monophosphate <=> Thiamin diphosphate. ATP + Thiamin monophosphate <=> ADP + Thiamin diphosphate (R00617, EC 2.7.4.16). Catalysed by thiamine-monophosphate kinase: XJ27_11600.

Reaction sequence 71 (genes listed for only part of it)
1. D-Erythrose 4-phosphate <=> 4-Phospho-D-erythronate. Reaction R01825. No gene is listed for this step.
2. 4-Phospho-D-erythronate <=> 2-Oxo-3-hydroxy-4-phosphobutanoate. Reaction R04210. No gene is listed for this step.
3. 2-Oxo-3-hydroxy-4-phosphobutanoate <=> O-Phospho-4-hydroxy-L-threonine. O-Phospho-4-hydroxy-L-threonine + 2-Oxoglutarate <=> 2-Oxo-3-hydroxy-4-phosphobutanoate + L-Glutamate (R05085, EC 2.6.1.52). Catalysed by phosphoserine aminotransferase: XJ27_00085.
4. O-Phospho-4-hydroxy-L-threonine <=> 2-Amino-3-oxo-4-phosphonooxybutyrate. O-Phospho-4-hydroxy-L-threonine + NAD+ <=> 2-Amino-3-oxo-4-phosphonooxybutyrate + NADH + H+ (R05681, EC 1.1.1.262). Catalysed by 4-hydroxythreonine-4-phosphate dehydrogenase: XJ27_11065.
5. 2-Amino-3-oxo-4-phosphonooxybutyrate <=> 3-Amino-2-oxopropyl phosphate. 2-Amino-3-oxo-4-phosphonooxybutyrate <=> 3-Amino-2-oxopropyl phosphate + CO2 (R07406, EC 1.1.1.262). Catalysed by 4-hydroxythreonine-4-phosphate dehydrogenase: XJ27_11065.
6. 3-Amino-2-oxopropyl phosphate <=> Pyridoxine phosphate. 3-Amino-2-oxopropyl phosphate + 1-Deoxy-D-xylulose 5-phosphate <=> Pyridoxine phosphate + Orthophosphate + 2 H2O (R05838, EC 2.6.99.2). Catalysed by pyridoxine 5-phosphate synthase: XJ27_15670.
7. Pyridoxine phosphate <=> Pyridoxal phosphate. Pyridoxine phosphate + Oxygen <=> Hydrogen peroxide + Pyridoxal phosphate (R00278, EC 1.4.3.5). Catalysed by pyridoxamine 5'-phosphate oxidase: XJ27_05790.

Reaction sequence 72
1. Xanthine <=> Urate. Reaction R02103 (XJ27_01720, XJ27_09235, XJ27_01715, XJ27_09230, XJ27_01710, XJ27_09225), as in step 7 of reaction sequence 26.
2. Urate <=> 5-Hydroxyisourate. Urate + NADH + H+ + Oxygen <=> 5-Hydroxyisourate + NAD+ + H2O (R09514, EC 1.14.13.113). Catalysed by FAD-dependent urate hydroxylase: XJ27_17185.
3. 5-Hydroxyisourate <=> 5-Hydroxy-2-oxo-4-ureido-2,5-dihydro-1H-imidazole-5-carboxylate. 5-Hydroxyisourate + H2O <=> 5-Hydroxy-2-oxo-4-ureido-2,5-dihydro-1H-imidazole-5-carboxylate (R06601, EC 3.5.2.17). Catalysed by 5-hydroxyisourate hydrolase: XJ27_17180.

The pathway described above: Metabolic pathways - Xanthomonas hortorum
KEGG pathway xhr01100
